A KEGG organism pathway
Organism: Bdellovibrio bacteriovorus W (Prokaryotes > Bacteria > Bdellovibrionota > Bdellovibrio)
The steps and any description are KEGG's general ones. This genome's genes are matched to them by orthology.

Reactions
UDP-N-acetyl-alpha-D-glucosamine => UDP-N-acetyl-3-(1-carboxyvinyl)-D-glucosamine. Phosphoenolpyruvate + UDP-N-acetyl-alpha-D-glucosamine <=> UDP-N-acetyl-3-(1-carboxyvinyl)-D-glucosamine + Orthophosphate (R00660, EC 2.5.1.7). Catalysed by UDP-N-acetylglucosamine 1-carboxyvinyltransferase: BDW_00300.
UDP-N-acetyl-3-(1-carboxyvinyl)-D-glucosamine => UDP-N-acetylmuramate. UDP-N-acetylmuramate + NAD+ <=> UDP-N-acetyl-3-(1-carboxyvinyl)-D-glucosamine + NADH + H+ (R03191, EC 1.3.1.98). Catalysed by UDP-N-acetylmuramate dehydrogenase: BDW_11840.
UDP-N-acetylmuramate => UDP-N-acetylmuramoyl-L-alanine. ATP + UDP-N-acetylmuramate + L-Alanine <=> ADP + Orthophosphate + UDP-N-acetylmuramoyl-L-alanine (R03193, EC 6.3.2.8). Catalysed by UDP-N-acetylmuramate--alanine ligase: BDW_11720.
UDP-N-acetylmuramoyl-L-alanine => UDP-N-acetylmuramoyl-L-alanyl-D-glutamate. ATP + UDP-N-acetylmuramoyl-L-alanine + D-Glutamate <=> ADP + Orthophosphate + UDP-N-acetylmuramoyl-L-alanyl-D-glutamate (R02783, EC 6.3.2.9). Catalysed by UDP-N-acetylmuramoylalanine--D-glutamate ligase: BDW_00220, BDW_11740.
UDP-N-acetylmuramoyl-L-alanyl-gamma-D-glutamyl-L-lysine + D-Alanyl-D-alanine => UDPMurNAc(oyl-L-Ala-D-gamma-Glu-L-Lys-D-Ala-D-Ala). ATP + UDP-N-acetylmuramoyl-L-alanyl-gamma-D-glutamyl-L-lysine + D-Alanyl-D-alanine <=> ADP + Orthophosphate + UDPMurNAc(oyl-L-Ala-D-gamma-Glu-L-Lys-D-Ala-D-Ala) (R04573, EC 6.3.2.10). Catalysed by UDP-N-acetylmuramoyl-tripeptide--D-alanyl-D-alanine ligase: BDW_11760.
UDPMurNAc(oyl-L-Ala-D-gamma-Glu-L-Lys-D-Ala-D-Ala) + di-trans,poly-cis-Undecaprenyl phosphate => MurAc(oyl-L-Ala-D-gamma-Glu-L-Lys-D-Ala-D-Ala)-diphospho-undecaprenol. UDPMurNAc(oyl-L-Ala-D-gamma-Glu-L-Lys-D-Ala-D-Ala) + di-trans,poly-cis-Undecaprenyl phosphate <=> UMP + MurAc(oyl-L-Ala-D-gamma-Glu-L-Lys-D-Ala-D-Ala)-diphospho-undecaprenol (R05629, EC 2.7.8.13). Catalysed by phospho-N-acetylmuramoyl-pentapeptide-transferase: BDW_11745.
MurAc(oyl-L-Ala-D-gamma-Glu-L-Lys-D-Ala-D-Ala)-diphospho-undecaprenol => Undecaprenyl-diphospho-N-acetylmuramoyl-(N-acetylglucosamine)-L-alanyl-gamma-D-glutamyl-L-lysyl-D-alanyl-D-alanine. MurAc(oyl-L-Ala-D-gamma-Glu-L-Lys-D-Ala-D-Ala)-diphospho-undecaprenol + UDP-N-acetyl-alpha-D-glucosamine <=> Undecaprenyl-diphospho-N-acetylmuramoyl-(N-acetylglucosamine)-L-alanyl-gamma-D-glutamyl-L-lysyl-D-alanyl-D-alanine + UDP (R05662, EC 2.4.1.227). Catalysed by UDP-N-acetylglucosamine--N-acetylmuramyl-(pentapeptide) pyrophosphoryl-undecaprenol N-acetylglucosamine transferase: BDW_11725.
UDP-N-acetylmuramoyl-L-alanyl-D-glutamate => UDP-N-acetylmuramoyl-L-alanyl-gamma-D-glutamyl-meso-2,6-diaminopimelate. ATP + UDP-N-acetylmuramoyl-L-alanyl-D-glutamate + meso-2,6-Diaminoheptanedioate <=> ADP + Orthophosphate + UDP-N-acetylmuramoyl-L-alanyl-gamma-D-glutamyl-meso-2,6-diaminopimelate (R02788, EC 6.3.2.13). Catalysed by UDP-N-acetylmuramoyl-L-alanyl-D-glutamate--2,6-diaminopimelate ligase: BDW_11765.
UDP-N-acetylmuramoyl-L-alanyl-gamma-D-glutamyl-meso-2,6-diaminopimelate + D-Alanyl-D-alanine => UDP-N-acetylmuramoyl-L-alanyl-D-glutamyl-6-carboxy-L-lysyl-D-alanyl-D-alanine. ATP + UDP-N-acetylmuramoyl-L-alanyl-gamma-D-glutamyl-meso-2,6-diaminopimelate + D-Alanyl-D-alanine <=> ADP + Orthophosphate + UDP-N-acetylmuramoyl-L-alanyl-D-glutamyl-6-carboxy-L-lysyl-D-alanyl-D-alanine (R04617, EC 6.3.2.10). Catalysed by UDP-N-acetylmuramoyl-tripeptide--D-alanyl-D-alanine ligase: BDW_11760.
UDP-N-acetylmuramoyl-L-alanyl-D-glutamyl-6-carboxy-L-lysyl-D-alanyl-D-alanine + di-trans,poly-cis-Undecaprenyl phosphate => Undecaprenyl-diphospho-N-acetylmuramoyl-L-alanyl-D-glutamyl-meso-2,6-diaminopimeloyl-D-alanyl-D-alanine. UDP-N-acetylmuramoyl-L-alanyl-D-glutamyl-6-carboxy-L-lysyl-D-alanyl-D-alanine + di-trans,poly-cis-Undecaprenyl phosphate <=> UMP + Undecaprenyl-diphospho-N-acetylmuramoyl-L-alanyl-D-glutamyl-meso-2,6-diaminopimeloyl-D-alanyl-D-alanine (R05630, EC 2.7.8.13). Catalysed by phospho-N-acetylmuramoyl-pentapeptide-transferase: BDW_11745.
Undecaprenyl-diphospho-N-acetylmuramoyl-L-alanyl-D-glutamyl-meso-2,6-diaminopimeloyl-D-alanyl-D-alanine => Undecaprenyl-diphospho-N-acetylmuramoyl-(N-acetylglucosamine)-L-alanyl-D-glutamyl-meso-2,6-diaminopimeloyl-D-alanyl-D-alanine. Undecaprenyl-diphospho-N-acetylmuramoyl-L-alanyl-D-glutamyl-meso-2,6-diaminopimeloyl-D-alanyl-D-alanine + UDP-N-acetyl-alpha-D-glucosamine <=> Undecaprenyl-diphospho-N-acetylmuramoyl-(N-acetylglucosamine)-L-alanyl-D-glutamyl-meso-2,6-diaminopimeloyl-D-alanyl-D-alanine + UDP (R05032, EC 2.4.1.227). Catalysed by UDP-N-acetylglucosamine--N-acetylmuramyl-(pentapeptide) pyrophosphoryl-undecaprenol N-acetylglucosamine transferase: BDW_11725.
UDP-N-acetyl-3-(1-carboxyvinyl)-D-glucosamine => UDP-N-acetylmuramate. UDP-N-acetylmuramate + NADP+ <=> UDP-N-acetyl-3-(1-carboxyvinyl)-D-glucosamine + NADPH + H+ (R03192, EC 1.3.1.98). Catalysed by UDP-N-acetylmuramate dehydrogenase: BDW_11840.
D-Alanine <=> D-Alanyl-D-alanine. ATP + 2 D-Alanine <=> ADP + Orthophosphate + D-Alanyl-D-alanine (R01150, EC 6.3.2.4). Catalysed by D-alanine-D-alanine ligase: BDW_02010.
trans,trans-Farnesyl diphosphate => di-trans,poly-cis-Undecaprenyl diphosphate. trans,trans-Farnesyl diphosphate + 8 Isopentenyl diphosphate <=> di-trans,poly-cis-Undecaprenyl diphosphate + 8 Diphosphate (R06447, EC 2.5.1.31). Catalysed by undecaprenyl diphosphate synthase: BDW_13845.
di-trans,poly-cis-Undecaprenyl diphosphate => di-trans,poly-cis-Undecaprenyl phosphate. di-trans,poly-cis-Undecaprenyl diphosphate + H2O <=> di-trans,poly-cis-Undecaprenyl phosphate + Orthophosphate (R05627, EC 3.6.1.27). Catalysed by undecaprenyl-diphosphatase: BDW_09705.

Other genes on the map
BDW_00585: penicillin-binding protein [K03814; EC 2.4.99.28]
BDW_12380: penicillin-binding protein 1B [K05366; EC 2.4.99.28, 3.4.16.4]
BDW_13700: penicillin-binding protein 1A [K05366; EC 2.4.99.28, 3.4.16.4]
BDW_12375: penicillin-binding protein 1B [K05365; EC 2.4.99.28, 3.4.16.4]
BDW_01060: bifunctional penicillin-binding protein [K05367; EC 2.4.99.28]
BDW_11730: cell division protein FtsW [K03588; EC 2.4.99.28]
BDW_09095: rod shape-determining protein [K05837; EC 2.4.99.28]
BDW_09090: penicillin-binding protein [K05515; EC 3.4.16.4]
BDW_11790: cell division protein [K03587; EC 3.4.16.4]
BDW_13005: penicillin-binding protein transpeptidase domain-containing protein [K05364]
BDW_11865: D-alanyl-D-alanine carboxypeptidase [K07259; EC 3.4.16.4, 3.4.21.-]
BDW_07025: D-alanyl-D-alanine carboxypeptidease, putative [K21469; EC 3.4.16.4]

Name of this pathway: Peptidoglycan biosynthesis - Bdellovibrio bacteriovorus W
KEGG pathway bbw00550
Class: Metabolism > Glycan biosynthesis and metabolism
